One subsystem of LPlantarum (Anna-cell/mimeco), a genome-scale metabolic model of an organism or community that the file does not name: 7 reactions and 3 genes.

1. AMP:diphosphate phospho-D-ribosyltransferase, EC 2.4.2.7
   PRPP + Adenine -> PPi + H+ + AMP  (cytosol)
   Genes: WP_003640768.1 or WP_003642086.1

2. IMP:diphosphate phospho-D-ribosyltransferase, EC 2.4.2.8
   PRPP + HYXN -> PPi + H+ + IMP  (cytosol)
   Genes: WP_003642086.1

3. GMP:diphosphate 5-phospho-alpha-D-ribosyltransferase, EC 2.4.2.7
   PRPP + Guanine -> PPi + H+ + GMP  (cytosol)
   Genes: WP_003640768.1 or WP_003641335.1 or WP_003642086.1

4. XMP:pyrophosphate phosphoribosyltransferase, EC 2.4.2.22
   PRPP + XAN -> PPi + H+ + XMP  (cytosol)
   Genes: WP_003641335.1 or WP_003642086.1

5. 6-thioinosine 5'-monophosphate:diphosphate phospho-D-ribosyltransferase, EC 2.4.2.8
   PRPP + Mercaptopurine <-> PPi + 6-Thioinosine 5'-monophosphate  (cytosol)
   Genes: WP_003642086.1

6. 6-methylthiopurine 5'-monophosphate ribonucleotide:diphosphate phospho-D-ribosyltransferase, EC 2.4.2.8
   PRPP + 6-Methylmercaptopurine -> PPi + 6-Methylthioinosine-5'-monophosphate  (cytosol)
   Genes: WP_003642086.1

7. 6-thioguanosine monophosphate:diphosphate phospho-D-ribosyltransferase, EC 2.4.2.8
   PRPP + Thioguanine <-> PPi + 6-Thioguanosine monophosphate  (cytosol)
   Genes: WP_003642086.1

Genes: WP_003640768.1, WP_003642086.1, WP_003641335.1

Subsystem: guanine and guanosine salvage